# Metabolic pathways - Terribacillus saccharophilus (part 3 of 6)
KEGG pathway tap01100
Organism: Terribacillus saccharophilus (Prokaryotes > Bacteria > Bacilli > Terribacillus)
The steps and any description are KEGG's general ones. This genome's genes are matched to them by orthology.

Lysine biosynthesis, succinyl-DAP pathway, aspartate => lysine (module M00016, partly present)
Step 9: meso-2,6-Diaminoheptanedioate <=> L-Lysine. Reaction R00451 (GZ22_08630), as in step 9 of module M00525.

Riboflavin biosynthesis, plants and bacteria, GTP => riboflavin/FMN/FAD (module M00125, partly present)
Step 1: GTP <=> 2,5-Diamino-6-(5-phospho-D-ribosylamino)pyrimidin-4(3H)-one. GTP + 4 H2O <=> Formate + 2,5-Diamino-6-(5-phospho-D-ribosylamino)pyrimidin-4(3H)-one + 2 Orthophosphate (R00425, EC 3.5.4.25). Catalysed by GTP cyclohydrolase II: GZ22_02180.
Step 2: 2,5-Diamino-6-(5-phospho-D-ribosylamino)pyrimidin-4(3H)-one <=> 5-Amino-6-(5'-phosphoribosylamino)uracil. 2,5-Diamino-6-(5-phospho-D-ribosylamino)pyrimidin-4(3H)-one + H2O <=> 5-Amino-6-(5'-phosphoribosylamino)uracil + Ammonia (R03459, EC 3.5.4.26). Catalysed by diaminohydroxyphosphoribosylaminopyrimidine deaminase / 5-amino-6-(5-phosphoribosylamino)uracil reductase: GZ22_02185.
Step 3: 5-Amino-6-(5'-phosphoribosylamino)uracil <=> 5-Amino-6-(5'-phospho-D-ribitylamino)uracil. 5-Amino-6-(5'-phospho-D-ribitylamino)uracil + NADP+ <=> 5-Amino-6-(5'-phosphoribosylamino)uracil + NADPH + H+ (R03458, EC 1.1.1.193). Catalysed by diaminohydroxyphosphoribosylaminopyrimidine deaminase / 5-amino-6-(5-phosphoribosylamino)uracil reductase: GZ22_02185.
Step 4: 5-Amino-6-(5'-phospho-D-ribitylamino)uracil <=> 5-Amino-6-(1-D-ribitylamino)uracil. 5-Amino-6-(5'-phospho-D-ribitylamino)uracil + H2O <=> 5-Amino-6-(1-D-ribitylamino)uracil + Orthophosphate (R07280, EC 3.1.3.104). Catalysed by 5-amino-6-(5-phospho-D-ribitylamino)uracil phosphatase: GZ22_01095, GZ22_05065, GZ22_16175.
Step 5: New starting compound: D-Ribulose 5-phosphate <=> L-3,4-Dihydroxybutan-2-one 4-phosphate. Reaction R07281. No gene is listed for this step.
Step 6: 5-Amino-6-(1-D-ribitylamino)uracil + L-3,4-Dihydroxybutan-2-one 4-phosphate <=> 6,7-Dimethyl-8-(D-ribityl)lumazine. 5-Amino-6-(1-D-ribitylamino)uracil + L-3,4-Dihydroxybutan-2-one 4-phosphate <=> 6,7-Dimethyl-8-(D-ribityl)lumazine + 2 H2O + Orthophosphate (R04457, EC 2.5.1.78). Catalysed by 6,7-dimethyl-8-ribityllumazine synthase: ribH (GZ22_01580).
Step 7: 6,7-Dimethyl-8-(D-ribityl)lumazine <=> Riboflavin. 2 6,7-Dimethyl-8-(D-ribityl)lumazine <=> Riboflavin + 5-Amino-6-(1-D-ribitylamino)uracil (R00066, EC 2.5.1.9). Catalysed by riboflavin synthase: GZ22_01570.
Step 8: Riboflavin <=> FMN. ATP + Riboflavin <=> ADP + FMN (R00549, EC 2.7.1.26). Catalysed by riboflavin kinase / FMN adenylyltransferase: GZ22_07085.
Step 9: FMN <=> FAD. ATP + FMN <=> Diphosphate + FAD (R00161, EC 2.7.7.2). Catalysed by riboflavin kinase / FMN adenylyltransferase: GZ22_07085.

Menaquinone biosynthesis, chorismate (+ polyprenyl-PP) => menaquinol (module M00116, partly present)
Step 1: Chorismate <=> Isochorismate (R01717, EC 5.4.4.2). Catalysed by menaquinone-specific isochorismate synthase: GZ22_17510.
Step 2: Isochorismate <=> 2-Succinyl-5-enolpyruvyl-6-hydroxy-3-cyclohexene-1-carboxylate. Isochorismate + 2-Oxoglutarate <=> 2-Succinyl-5-enolpyruvyl-6-hydroxy-3-cyclohexene-1-carboxylate + CO2 (R08165, EC 2.2.1.9). Catalysed by 2-succinyl-5-enolpyruvyl-6-hydroxy-3-cyclohexene-1-carboxylate synthase: GZ22_17515.
Step 3: 2-Succinyl-5-enolpyruvyl-6-hydroxy-3-cyclohexene-1-carboxylate <=> (1R,6R)-6-Hydroxy-2-succinylcyclohexa-2,4-diene-1-carboxylate. Reaction R08166. No gene is listed for this step.
Step 4: (1R,6R)-6-Hydroxy-2-succinylcyclohexa-2,4-diene-1-carboxylate <=> 2-Succinylbenzoate. 2-Succinylbenzoate + H2O <=> (1R,6R)-6-Hydroxy-2-succinylcyclohexa-2,4-diene-1-carboxylate (R04031, EC 4.2.1.113). Catalysed by o-succinylbenzoate synthase: GZ22_17535.
Step 5: 2-Succinylbenzoate <=> 2-Succinylbenzoyl-CoA. ATP + 2-Succinylbenzoate + CoA <=> AMP + Diphosphate + 2-Succinylbenzoyl-CoA (R04030, EC 6.2.1.26). Catalysed by o-succinylbenzoate---CoA ligase: GZ22_17530.
Step 6: 2-Succinylbenzoyl-CoA <=> 1,4-Dihydroxy-2-naphthoyl-CoA. 2-Succinylbenzoyl-CoA <=> 1,4-Dihydroxy-2-naphthoyl-CoA + H2O (R07263, EC 4.1.3.36). Catalysed by naphthoate synthase: GZ22_17525.
Step 7: 1,4-Dihydroxy-2-naphthoyl-CoA <=> 1,4-Dihydroxy-2-naphthoate. 1,4-Dihydroxy-2-naphthoyl-CoA + H2O <=> 1,4-Dihydroxy-2-naphthoate + CoA (R07262, EC 3.1.2.28). Catalysed by 1,4-dihydroxy-2-naphthoyl-CoA hydrolase: GZ22_17500.
Step 8: 1,4-Dihydroxy-2-naphthoate + all-trans-Polyprenyl diphosphate <=> Demethylmenaquinol. all-trans-Polyprenyl diphosphate + 1,4-Dihydroxy-2-naphthoate <=> Demethylmenaquinol + Diphosphate + CO2 (R10757, EC 2.5.1.74). Catalysed by 1,4-dihydroxy-2-naphthoate polyprenyltransferase: GZ22_17505.
Step 9: Demethylmenaquinol <=> Menaquinol. Demethylmenaquinol + S-Adenosyl-L-methionine <=> Menaquinol + S-Adenosyl-L-homocysteine (R09736, EC 2.1.1.163). Catalysed by demethylmenaquinone methyltransferase / 2-methoxy-6-polyprenyl-1,4-benzoquinol methylase: GZ22_08420.

Methionine biosynthesis, aspartate => homoserine => methionine (module M00017, partly present)
Step 1: L-Aspartate <=> 4-Phospho-L-aspartate. Reaction R00480 (GZ22_07130, GZ22_08835), as in step 1 of module M00525.
Step 2: 4-Phospho-L-aspartate <=> L-Aspartate 4-semialdehyde. Reaction R02291 (GZ22_07125), as in step 2 of module M00525.
Step 3: L-Aspartate 4-semialdehyde <=> L-Homoserine. Reaction R01773 (GZ22_17335), as in step 3 of module M00018. Alternatively: Reaction R01775 (GZ22_17335), as in step 3 of module M00018.
Step 4: L-Homoserine <=> O-Succinyl-L-homoserine. Succinyl-CoA + L-Homoserine <=> CoA + O-Succinyl-L-homoserine (R01777, EC 2.3.1.46). Catalysed by homoserine O-acetyltransferase/O-succinyltransferase: GZ22_16755.
Step 5: O-Succinyl-L-homoserine <=> L-Cystathionine. O-Succinyl-L-homoserine + L-Cysteine <=> L-Cystathionine + Succinate (R03260, EC 2.5.1.48). Catalysed by cystathionine gamma-synthase: GZ22_04200.
Step 6: From the product of step 3: L-Homoserine <=> O-Phospho-L-homoserine. Reaction R01771 (GZ22_17345), as in step 4 of module M00018.
Step 7: O-Phospho-L-homoserine <=> L-Cystathionine. Reaction R13363. No gene is listed for this step.
Step 8: L-Cystathionine <=> L-Homocysteine. L-Cystathionine + H2O <=> L-Homocysteine + Ammonia + Pyruvate (R01286, EC 4.4.1.13). Catalysed by cysteine-S-conjugate beta-lyase: GZ22_04205; cysteine-S-conjugate beta-lyase: GZ22_17445.
Step 9: L-Homocysteine <=> L-Methionine. Reaction R00946 or R04405. No gene is listed for this step.

Heme biosynthesis, plants and bacteria, glutamate => heme (module M00121, partly present)
Step 1: L-Glutamate <=> L-Glutamyl-tRNA(Glu). tRNA(Glu) + L-Glutamate + ATP <=> L-Glutamyl-tRNA(Glu) + Diphosphate + AMP (R05578, EC 6.1.1.24). Catalysed by nondiscriminating glutamyl-tRNA synthetase: GZ22_17675.
Step 2: L-Glutamyl-tRNA(Glu) <=> (S)-4-Amino-5-oxopentanoate. L-Glutamyl-tRNA(Glu) + NADPH + H+ <=> (S)-4-Amino-5-oxopentanoate + tRNA(Glu) + NADP+ (R04109, EC 1.2.1.70). Catalysed by glutamyl-tRNA reductase: GZ22_10240.
Step 3: (S)-4-Amino-5-oxopentanoate <=> 5-Aminolevulinate. 5-Aminolevulinate <=> (S)-4-Amino-5-oxopentanoate (R02272, EC 5.4.3.8). Catalysed by glutamate-1-semialdehyde 2,1-aminomutase: GZ22_03900, GZ22_10215.
Step 4: 5-Aminolevulinate <=> Porphobilinogen. 2 5-Aminolevulinate <=> Porphobilinogen + 2 H2O (R00036, EC 4.2.1.24). Catalysed by porphobilinogen synthase: GZ22_10220.
Step 5: Porphobilinogen <=> Hydroxymethylbilane. 4 Porphobilinogen + H2O <=> Hydroxymethylbilane + 4 Ammonia (R00084, EC 2.5.1.61). Catalysed by hydroxymethylbilane synthase: GZ22_10230.
Step 6: Hydroxymethylbilane <=> Uroporphyrinogen III. Reaction R03165. No gene is listed for this step.
Step 7: Uroporphyrinogen III <=> Coproporphyrinogen III. Uroporphyrinogen III <=> Coproporphyrinogen III + 4 CO2 (R03197, EC 4.1.1.37). Catalysed by uroporphyrinogen decarboxylase: GZ22_04930.
Step 8: Coproporphyrinogen III <=> Protoporphyrinogen IX. Reaction R03220 or R06895. No gene is listed for this step.
Step 9: Protoporphyrinogen IX <=> Protoporphyrin. Protoporphyrinogen IX + 3 Oxygen <=> Protoporphyrin + 3 Hydrogen peroxide (R03222, EC 1.3.3.4). Catalysed by protoporphyrinogen/coproporphyrinogen III oxidase: GZ22_04940.
Step 10: Protoporphyrin <=> Heme. Protoporphyrin + Fe2+ <=> Heme + 2 H+ (R00310, EC 4.98.1.1). Catalysed by protoporphyrin/coproporphyrin ferrochelatase: GZ22_04935.

Pimeloyl-ACP biosynthesis, BioC-BioH pathway, malonyl-ACP => pimeloyl-ACP (module M00572, partly present)
Step 1: Malonyl-[acyl-carrier protein] <=> Malonyl-[acp] methyl ester. Reaction R09543. No gene is listed for this step.
Step 2: Malonyl-[acp] methyl ester <=> 3-Ketoglutaryl-[acp] methyl ester. Malonyl-[acp] methyl ester + Malonyl-[acyl-carrier protein] <=> 3-Ketoglutaryl-[acp] methyl ester + CO2 + Acyl-carrier protein (R10115, EC 2.3.1.179). Catalysed by 3-oxoacyl-[acyl-carrier-protein] synthase II: GZ22_05100, GZ22_10740.
Step 3: 3-Ketoglutaryl-[acp] methyl ester <=> 3-Hydroxyglutaryl-[acp] methyl ester. 3-Ketoglutaryl-[acp] methyl ester + NADPH + H+ <=> 3-Hydroxyglutaryl-[acp] methyl ester + NADP+ (R10116, EC 1.1.1.100). Catalysed by 3-oxoacyl-[acyl-carrier protein] reductase: GZ22_06695, GZ22_07185, GZ22_07845.
Step 4: 3-Hydroxyglutaryl-[acp] methyl ester <=> Enoylglutaryl-[acp] methyl ester. 3-Hydroxyglutaryl-[acp] methyl ester <=> Enoylglutaryl-[acp] methyl ester + H2O (R10117, EC 4.2.1.59). Catalysed by 3-hydroxyacyl-[acyl-carrier-protein] dehydratase: GZ22_15420.
Step 5: Enoylglutaryl-[acp] methyl ester <=> Glutaryl-[acp] methyl ester. Enoylglutaryl-[acp] methyl ester + NADPH + H+ <=> Glutaryl-[acp] methyl ester + NADP+ (R10118, EC 1.3.1.10). Catalysed by enoyl-[acyl-carrier protein] reductase I: GZ22_00885.
Step 6: Glutaryl-[acp] methyl ester <=> 3-Ketopimeloyl-[acp] methyl ester. Glutaryl-[acp] methyl ester + Malonyl-[acyl-carrier protein] <=> 3-Ketopimeloyl-[acp] methyl ester + CO2 + Acyl-carrier protein (R10119, EC 2.3.1.179). Catalysed by 3-oxoacyl-[acyl-carrier-protein] synthase II: GZ22_05100, GZ22_10740.
Step 7: 3-Ketopimeloyl-[acp] methyl ester <=> 3-Hydroxypimeloyl-[acp] methyl ester. 3-Ketopimeloyl-[acp] methyl ester + NADPH + H+ <=> 3-Hydroxypimeloyl-[acp] methyl ester + NADP+ (R10120, EC 1.1.1.100). Catalysed by 3-oxoacyl-[acyl-carrier protein] reductase: GZ22_06695, GZ22_07185, GZ22_07845.
Step 8: 3-Hydroxypimeloyl-[acp] methyl ester <=> Enoylpimeloyl-[acp] methyl ester. 3-Hydroxypimeloyl-[acp] methyl ester <=> Enoylpimeloyl-[acp] methyl ester + H2O (R10121, EC 4.2.1.59). Catalysed by 3-hydroxyacyl-[acyl-carrier-protein] dehydratase: GZ22_15420.
Step 9: Enoylpimeloyl-[acp] methyl ester <=> Pimeloyl-[acyl-carrier protein] methyl ester. Enoylpimeloyl-[acp] methyl ester + NADPH + H+ <=> Pimeloyl-[acyl-carrier protein] methyl ester + NADP+ (R10122, EC 1.3.1.10). Catalysed by enoyl-[acyl-carrier protein] reductase I: GZ22_00885.
Step 10: Pimeloyl-[acyl-carrier protein] methyl ester <=> Pimeloyl-[acyl-carrier protein]. Reaction R09725. No gene is listed for this step.

Heme biosynthesis, bacteria, glutamyl-tRNA => coproporphyrin III => heme (module M00926, partly present)
Step 1: L-Glutamyl-tRNA(Glu) <=> (S)-4-Amino-5-oxopentanoate. Reaction R04109 (GZ22_10240), as in step 2 of module M00121.
Step 2: (S)-4-Amino-5-oxopentanoate <=> 5-Aminolevulinate. Reaction R02272 (GZ22_03900, GZ22_10215), as in step 3 of module M00121.
Step 3: 5-Aminolevulinate <=> Porphobilinogen. Reaction R00036 (GZ22_10220), as in step 4 of module M00121.
Step 4: Porphobilinogen <=> Hydroxymethylbilane. Reaction R00084 (GZ22_10230), as in step 5 of module M00121.
Step 5: Hydroxymethylbilane <=> Uroporphyrinogen III. Reaction R03165. No gene is listed for this step.
Step 6: Uroporphyrinogen III <=> Coproporphyrinogen III. Reaction R03197 (GZ22_04930), as in step 7 of module M00121.
Step 7: Coproporphyrinogen III <=> Coproporphyrin III. Coproporphyrinogen III + 3 Oxygen <=> Coproporphyrin III + 3 Hydrogen peroxide (R04178, EC 1.3.3.15). Catalysed by protoporphyrinogen/coproporphyrinogen III oxidase: GZ22_04940.
Step 8: Coproporphyrin III <=> Fe-coproporphyrin III. Fe-coproporphyrin III + 2 H+ <=> Coproporphyrin III + Fe2+ (R11329, EC 4.99.1.9). Catalysed by protoporphyrin/coproporphyrin ferrochelatase: GZ22_04935.
Step 9: Fe-coproporphyrin III <=> Heme. Fe-coproporphyrin III + 2 Hydrogen peroxide <=> Heme + 2 CO2 + 4 H2O (R11522, EC 1.3.98.5). Catalysed by hydrogen peroxide-dependent heme synthase: GZ22_15085.

De novo pyrimidine biosynthesis, glutamine (+ PRPP) => UMP (module M00051, partly present)
Step 1: L-Glutamine <=> Carbamoyl phosphate. 2 ATP + L-Glutamine + HCO3- + H2O <=> 2 ADP + Orthophosphate + L-Glutamate + Carbamoyl phosphate (R00575, EC 6.3.5.5). Catalysed by carbamoyl-phosphate synthase large subunit: GZ22_01545, GZ22_06510; carbamoyl-phosphate synthase small subunit: GZ22_01540, GZ22_06505.
Step 2: Carbamoyl phosphate <=> N-Carbamoyl-L-aspartate. Carbamoyl phosphate + L-Aspartate <=> Orthophosphate + N-Carbamoyl-L-aspartate (R01397, EC 2.1.3.2). Catalysed by aspartate carbamoyltransferase catalytic subunit: GZ22_06495.
Step 3: N-Carbamoyl-L-aspartate <=> (S)-Dihydroorotate. (S)-Dihydroorotate + H2O <=> N-Carbamoyl-L-aspartate (R01993, EC 3.5.2.3). Catalysed by dihydroorotase: GZ22_06500.
Step 4: (S)-Dihydroorotate <=> Orotate. (S)-Dihydroorotate + NAD+ <=> Orotate + H+ + NADH (R01869, EC 1.3.1.14). Catalysed by dihydroorotate dehydrogenase electron transfer subunit: GZ22_06515; dihydroorotate dehydrogenase (NAD+) catalytic subunit: GZ22_06520.
Step 5: Orotate + 5-Phospho-alpha-D-ribose 1-diphosphate <=> Orotidine 5'-phosphate. Orotidine 5'-phosphate + Diphosphate <=> Orotate + 5-Phospho-alpha-D-ribose 1-diphosphate (R01870, EC 2.4.2.10). Catalysed by orotate phosphoribosyltransferase: GZ22_06530.
Step 6: Orotidine 5'-phosphate <=> UMP. Orotidine 5'-phosphate <=> UMP + CO2 (R00965, EC 4.1.1.23). Catalysed by orotidine-5'-phosphate decarboxylase: GZ22_06525.

Semi-phosphorylative Entner-Doudoroff pathway, gluconate => glycerate-3P (module M00308, partly present)
Step 1: D-Gluconic acid <=> 2-Dehydro-3-deoxy-D-gluconate. Reaction R01538. No gene is listed for this step.
Step 2: 2-Dehydro-3-deoxy-D-gluconate <=> 2-Dehydro-3-deoxy-6-phospho-D-gluconate. ATP + 2-Dehydro-3-deoxy-D-gluconate <=> ADP + 2-Dehydro-3-deoxy-6-phospho-D-gluconate (R01541, EC 2.7.1.45). Catalysed by 2-dehydro-3-deoxygluconokinase: GZ22_12550.
Step 3: 2-Dehydro-3-deoxy-6-phospho-D-gluconate <=> D-Glyceraldehyde 3-phosphate + Pyruvate (R05605, EC 4.1.2.14). Catalysed by 2-dehydro-3-deoxyphosphogluconate aldolase / (4S)-4-hydroxy-2-oxoglutarate aldolase: GZ22_12560.
Step 4: D-Glyceraldehyde 3-phosphate <=> 3-Phospho-D-glyceroyl phosphate. Reaction R01061 (GZ22_16820, GZ22_10750), as in step 6 of module M00001. Alternatively: Reaction R01063 (GZ22_10750), as in step 6 of module M00001.
Step 5: 3-Phospho-D-glyceroyl phosphate <=> 3-Phospho-D-glycerate. Reaction R01512 (pgk), as in step 7 of module M00001.

Pyrimidine deoxyribonucleotide biosynthesis, UDP => dTTP (module M00938, partly present)
Step 1: UDP <=> dUDP. Reaction R02018 (GZ22_01665, GZ22_12655), as in step 7 of module M00053.
Step 2: dUDP <=> dUTP. Reaction R02331 (GZ22_08410), as in step 8 of module M00053.
Step 3: dUTP <=> dUMP. Reaction R02100. No gene is listed for this step.
Step 4: dUMP <=> dTMP. dUMP + 5,10-Methylenetetrahydrofolate <=> Dihydrofolate + dTMP (R02101, EC 2.1.1.45). Catalysed by thymidylate synthase: GZ22_08110.
Step 5: dTMP <=> dTDP. ATP + dTMP <=> ADP + dTDP (R02094, EC 2.7.4.9). Catalysed by dTMP kinase: GZ22_11480.
Step 6: dTDP <=> dTTP. ATP + dTDP <=> ADP + dTTP (R02093, EC 2.7.4.6). Catalysed by nucleoside-diphosphate kinase: GZ22_08410.

Methylcitrate cycle (module M00982, partly present)
Step 1: Oxaloacetate + Propanoyl-CoA <=> 2-Methylcitrate. 2-Methylcitrate + CoA <=> Propanoyl-CoA + Oxaloacetate + H2O (R00931, EC 2.3.3.5). Catalysed by 2-methylcitrate synthase: GZ22_10790.
Step 2: 2-Methylcitrate <=> 2-Methyl-trans-aconitate. Reaction R11263. No gene is listed for this step.
Step 3: 2-Methyl-trans-aconitate <=> (Z)-But-2-ene-1,2,3-tricarboxylate. Reaction R11264. No gene is listed for this step.
Step 4: (Z)-But-2-ene-1,2,3-tricarboxylate <=> (2S,3R)-3-Hydroxybutane-1,2,3-tricarboxylate. (2S,3R)-3-Hydroxybutane-1,2,3-tricarboxylate <=> (Z)-But-2-ene-1,2,3-tricarboxylate + H2O (R04425, EC 4.2.1.99). Catalysed by aconitate hydratase A / 2-methylisocitrate dehydratase: GZ22_07450.
Step 5: (2S,3R)-3-Hydroxybutane-1,2,3-tricarboxylate <=> Succinate. Reaction R00409. No gene is listed for this step.
Step 6: Succinate <=> Fumarate. Reaction R02164 (sdhA, sdhB, GZ22_10560), as in step 8 of module M00009.
Step 7: Fumarate <=> (S)-Malate. Reaction R01082 (GZ22_03260, GZ22_04750), as in step 9 of module M00009.
Step 8: (S)-Malate <=> Oxaloacetate. Reaction R00342 (GZ22_10780), as in step 10 of module M00009.

Adenine ribonucleotide degradation, AMP => Urate (module M00958, partly present)
Step 1: AMP <=> IMP. Reaction R00181. No gene is listed for this step.
Step 2: IMP <=> Inosine. IMP + H2O <=> Inosine + Orthophosphate (R01126, EC 3.1.3.5). Catalysed by 5'/3'-nucleotidase: GZ22_05640.
Step 3: From the substrate of step 1: AMP <=> Adenosine. AMP + H2O <=> Adenosine + Orthophosphate (R00183, EC 3.1.3.5). Catalysed by 5'/3'-nucleotidase: GZ22_05640.
Step 4: Adenosine <=> Inosine. Adenosine + H2O <=> Inosine + Ammonia (R01560, EC 3.5.4.4). Catalysed by purine-nucleoside/S-methyl-5'-thioadenosine phosphorylase / adenosine deaminase: GZ22_06440.
Step 5: Inosine <=> Hypoxanthine. Inosine + Orthophosphate <=> Hypoxanthine + alpha-D-Ribose 1-phosphate (R01863, EC 2.4.2.1). Catalysed by purine-nucleoside phosphorylase: GZ22_08695; purine-nucleoside phosphorylase: GZ22_17425; purine-nucleoside/S-methyl-5'-thioadenosine phosphorylase / adenosine deaminase: GZ22_06440.
Step 6: Hypoxanthine <=> Xanthine. Reaction R01768 or R01769. No gene is listed for this step.
Step 7: Xanthine <=> Urate. Reaction R02103 or R02107. No gene is listed for this step.

Phenylalanine biosynthesis, chorismate => phenylpyruvate => phenylalanine (module M00024, partly present)
Step 1: Chorismate <=> Prephenate (R01715, EC 5.4.99.5). Catalysed by chorismate mutase: GZ22_08380; chorismate mutase: GZ22_09860; 3-deoxy-7-phosphoheptulonate synthase / chorismate mutase: GZ22_11035, GZ22_14985.
Step 2: Prephenate <=> Phenylpyruvate. Prephenate <=> Phenylpyruvate + H2O + CO2 (R01373, EC 4.2.1.51). Catalysed by prephenate dehydratase: GZ22_09855.
Step 3: Phenylpyruvate <=> L-Phenylalanine. L-Phenylalanine + 2-Oxoglutarate <=> Phenylpyruvate + L-Glutamate (R00694, EC 2.6.1.9). Catalysed by histidinol-phosphate aminotransferase: GZ22_08375.

Tyrosine biosynthesis, chorismate => HPP => tyrosine (module M00025, partly present)
Step 1: Chorismate <=> Prephenate. Reaction R01715 (GZ22_08380, GZ22_09860, GZ22_11035, GZ22_14985), as in step 1 of module M00024.
Step 2: Prephenate <=> 3-(4-Hydroxyphenyl)pyruvate. Prephenate + NAD+ <=> 3-(4-Hydroxyphenyl)pyruvate + CO2 + NADH + H+ (R01728, EC 1.3.1.12). Catalysed by prephenate dehydrogenase: GZ22_08370.
Step 3: 3-(4-Hydroxyphenyl)pyruvate <=> L-Tyrosine. L-Tyrosine + 2-Oxoglutarate <=> 3-(4-Hydroxyphenyl)pyruvate + L-Glutamate (R00734, EC 2.6.1.9). Catalysed by histidinol-phosphate aminotransferase: GZ22_08375.

Polyamine biosynthesis, arginine => agmatine => putrescine => spermidine (module M00133, partly present)
Step 1: L-Arginine <=> Agmatine. L-Arginine <=> Agmatine + CO2 (R00566, EC 4.1.1.19). Catalysed by arginine decarboxylase: GZ22_06200.
Step 2: Agmatine <=> Putrescine. Reaction R01157. No gene is listed for this step.
Step 3: New starting compound: S-Adenosyl-L-methionine <=> S-Adenosylmethioninamine. S-Adenosyl-L-methionine + H+ <=> S-Adenosylmethioninamine + CO2 (R00178, EC 4.1.1.50). Catalysed by S-adenosylmethionine decarboxylase: GZ22_10745.
Step 4: S-Adenosylmethioninamine + Putrescine <=> Spermidine. S-Adenosylmethioninamine + Putrescine <=> 5'-Methylthioadenosine + Spermidine (R01920, EC 2.5.1.16). Catalysed by spermidine synthase: GZ22_14275, GZ22_15135.

C1-unit interconversion, prokaryotes (module M00140, partly present)
Step 1: Tetrahydrofolate <=> 5,10-Methylenetetrahydrofolate. 5,10-Methylenetetrahydrofolate + Glycine + H2O <=> Tetrahydrofolate + L-Serine (R00945, EC 2.1.2.1). Catalysed by glycine hydroxymethyltransferase: GZ22_15255.
Step 2: 5,10-Methylenetetrahydrofolate <=> 5,10-Methenyltetrahydrofolate. 5,10-Methylenetetrahydrofolate + NADP+ <=> 5,10-Methenyltetrahydrofolate + NADPH (R01220, EC 1.5.1.5). Catalysed by methylenetetrahydrofolate dehydrogenase (NADP+) / methenyltetrahydrofolate cyclohydrolase: GZ22_08965.
Step 3: 5,10-Methenyltetrahydrofolate <=> 10-Formyltetrahydrofolate. 5,10-Methenyltetrahydrofolate + H2O <=> 10-Formyltetrahydrofolate + H+ (R01655, EC 3.5.4.9). Catalysed by methylenetetrahydrofolate dehydrogenase (NADP+) / methenyltetrahydrofolate cyclohydrolase: GZ22_08965.
Step 4: 10-Formyltetrahydrofolate <=> Tetrahydrofolate. Reaction R00943. No gene is listed for this step.

Isoleucine biosynthesis, pyruvate => 2-oxobutanoate (module M00535, partly present)
Step 1: Pyruvate <=> (R)-2-Methylmalate. Reaction R07399. No gene is listed for this step.
Step 2: (R)-2-Methylmalate <=> 2-Methylmaleate. (R)-2-Methylmalate <=> 2-Methylmaleate + H2O (R03896, EC 4.2.1.35). Catalysed by 3-isopropylmalate/(R)-2-methylmalate dehydratase large subunit: GZ22_05925; 3-isopropylmalate/(R)-2-methylmalate dehydratase small subunit: GZ22_05920.
Step 3: 2-Methylmaleate <=> D-erythro-3-Methylmalate. 2-Methylmaleate + H2O <=> D-erythro-3-Methylmalate (R03898, EC 4.2.1.35). Catalysed by 3-isopropylmalate/(R)-2-methylmalate dehydratase large subunit: GZ22_05925; 3-isopropylmalate/(R)-2-methylmalate dehydratase small subunit: GZ22_05920.
Step 4: D-erythro-3-Methylmalate <=> 2-Oxobutanoate. 2-Oxobutanoate + CO2 + NADH + H+ <=> D-erythro-3-Methylmalate + NAD+ (R00994, EC 1.1.1.85). Catalysed by 3-isopropylmalate dehydrogenase: GZ22_05930.

Betaine degradation, bacteria, betaine => pyruvate (module M00975, partly present)
Step 1: Betaine <=> N,N-Dimethylglycine. Reaction R13016. No gene is listed for this step.
Step 2: N,N-Dimethylglycine <=> Sarcosine. Reaction R01564 or R01565 or R13028. No gene is listed for this step.
Step 3: Sarcosine <=> Glycine. Sarcosine + H2O + Oxygen <=> Glycine + Formaldehyde + Hydrogen peroxide (R00610, EC 1.5.3.1). Catalysed by sarcosine oxidase: GZ22_05610.
Step 4: Glycine <=> L-Serine. Reaction R00945 (GZ22_15255), as in step 1 of module M00140.
Step 5: L-Serine <=> Pyruvate. L-Serine <=> Pyruvate + Ammonia (R00220, EC 4.3.1.17, 4.3.1.19). Catalysed by L-serine dehydratase: GZ22_06665, GZ22_06670; threonine dehydratase: GZ22_05915.

Guanine ribonucleotide degradation, GMP => Urate (module M00959, partly present)
Step 1: GMP <=> Guanosine. GMP + H2O <=> Guanosine + Orthophosphate (R01227, EC 3.1.3.5). Catalysed by 5'/3'-nucleotidase: GZ22_05640.
Step 2: Guanosine <=> Guanine. Guanosine + Orthophosphate <=> Guanine + alpha-D-Ribose 1-phosphate (R02147, EC 2.4.2.1). Catalysed by purine-nucleoside phosphorylase: GZ22_08695; purine-nucleoside phosphorylase: GZ22_17425; purine-nucleoside/S-methyl-5'-thioadenosine phosphorylase / adenosine deaminase: GZ22_06440.
Step 3: Guanine <=> Xanthine. Guanine + H2O <=> Xanthine + Ammonia (R01676, EC 3.5.4.3). Catalysed by guanine deaminase: GZ22_01155.
Step 4: Xanthine <=> Urate. Reaction R02103 or R02107. No gene is listed for this step.

Sulfoquinovosyldiacylglycerol (SQDG) biosynthesis, glucose-1P => SQDG (module M01048, partly present)
Step 1: D-Glucose 1-phosphate <=> UDP-glucose. Reaction R00289 (GZ22_15695), as in step 3 of module M00549.
Step 2: UDP-glucose <=> UDP-6-sulfoquinovose. UDP-glucose + Sulfite <=> UDP-6-sulfoquinovose + H2O (R05775, EC 3.13.1.1). Catalysed by UDP-sulfoquinovose synthase: GZ22_07990.
Step 3: UDP-6-sulfoquinovose + 1,2-Diacyl-sn-glycerol <=> Sulfoquinovosyldiacylglycerol. UDP-6-sulfoquinovose + 1,2-Diacyl-sn-glycerol <=> Sulfoquinovosyldiacylglycerol + UDP (R06867). Catalysed by sulfoquinovosyltransferase: GZ22_07985.

GDP-Man biosynthesis, Fru-6P => GDP-Man (module M01000, partly present)
Step 1: D-Fructose 6-phosphate <=> D-Mannose 6-phosphate. D-Mannose 6-phosphate <=> D-Fructose 6-phosphate (R00772, EC 5.3.1.8). Catalysed by mannose-6-phosphate isomerase: GZ22_11940.
Step 2: D-Mannose 6-phosphate <=> D-Mannose 1-phosphate. Reaction R01818. No gene is listed for this step.
Step 3: D-Mannose 1-phosphate <=> GDP-mannose. GTP + D-Mannose 1-phosphate <=> Diphosphate + GDP-mannose (R00885, EC 2.7.7.13). Catalysed by mannose-1-phosphate guanylyltransferase: GZ22_15730.

Further reactions
  Propenoyl-CoA <=> Propanoyl-CoA. Propanoyl-CoA + NADP+ <=> Propenoyl-CoA + NADPH + H+ (R00919, EC 1.3.1.-). Catalysed by acrylyl-CoA reductase (NADPH): GZ22_04365.
  Catechol <=> 2-Hydroxymuconate semialdehyde. Catechol + Oxygen <=> 2-Hydroxymuconate semialdehyde (R00816, EC 1.13.11.2). Catalysed by catechol 2,3-dioxygenase: GZ22_14055.
  2-Hydroxymuconate <=> gamma-Oxalocrotonate (R03966, EC 5.3.2.6). Catalysed by 4-oxalocrotonate tautomerase: GZ22_17125.
  2-Hydroxy-2,4-pentadienoate <=> 4-Hydroxy-2-oxopentanoate. 2-Hydroxy-2,4-pentadienoate + H2O <=> 4-Hydroxy-2-oxopentanoate (R02601, EC 4.2.1.80). Catalysed by 2-keto-4-pentenoate hydratase: GZ22_02750.
  4-Methylcatechol <=> 2-Hydroxy-5-methyl-cis,cis-muconic semialdehyde. 4-Methylcatechol + Oxygen <=> 2-Hydroxy-5-methyl-cis,cis-muconic semialdehyde (R05295, EC 1.13.11.2). Catalysed by catechol 2,3-dioxygenase: GZ22_14055.
  2-Hydroxy-5-methyl-cis,cis-muconate <=> 2-Oxo-5-methyl-cis-muconate (R05389, EC 5.3.2.6). Catalysed by 4-oxalocrotonate tautomerase: GZ22_17125.
  Pyruvate <=> Oxaloacetate. ATP + Pyruvate + HCO3- <=> ADP + Orthophosphate + Oxaloacetate (R00344, EC 6.4.1.1). Catalysed by pyruvate carboxylase: GZ22_06250.
  2-Oxoglutarate <=> L-Glutamate. L-Glutamate + NADP+ + H2O <=> 2-Oxoglutarate + Ammonia + NADPH + H+ (R00248, EC 1.4.1.13). Catalysed by glutamate synthase (NADPH) small chain: GZ22_07815.
  D-Erythrose 4-phosphate + Glycerone phosphate <=> Sedoheptulose 1,7-bisphosphate. Sedoheptulose 1,7-bisphosphate <=> Glycerone phosphate + D-Erythrose 4-phosphate (R01829, EC 4.1.2.13). Catalysed by fructose-bisphosphate aldolase, class I: GZ22_13450; fructose-bisphosphate aldolase, class II: GZ22_15175.
  5'-Methylthioadenosine <=> 5-Methylthio-D-ribose. 5'-Methylthioadenosine + H2O <=> Adenine + 5-Methylthio-D-ribose (R01401, EC 3.2.2.9). Catalysed by adenosylhomocysteine nucleosidase: GZ22_09645.
  5'-Methylthioadenosine <=> S-Methyl-5-thio-D-ribose 1-phosphate. 5'-Methylthioadenosine + Orthophosphate <=> Adenine + S-Methyl-5-thio-D-ribose 1-phosphate (R01402, EC 2.4.2.28). Catalysed by purine-nucleoside/S-methyl-5'-thioadenosine phosphorylase / adenosine deaminase: GZ22_06440.
  15-cis-Phytoene <=> all-trans-Phytofluene. 15-cis-Phytoene + Acceptor <=> all-trans-Phytofluene + Reduced acceptor (R09692, EC 1.3.99.28, 1.3.99.29, 1.3.99.31). Catalysed by phytoene desaturase: GZ22_08210.
  all-trans-Phytofluene <=> all-trans-zeta-Carotene. all-trans-Phytofluene + Acceptor <=> all-trans-zeta-Carotene + Reduced acceptor (R04787, EC 1.3.99.28, 1.3.99.29, 1.3.99.31). Catalysed by phytoene desaturase: GZ22_08210.
  all-trans-zeta-Carotene <=> all-trans-Neurosporene. all-trans-zeta-Carotene + Reduced acceptor + Oxygen <=> all-trans-Neurosporene + 2 H2O + Acceptor (R04798, EC 1.3.99.26, 1.3.99.28, 1.3.99.31). Catalysed by phytoene desaturase: GZ22_08210.
  all-trans-Neurosporene <=> Lycopene. all-trans-Neurosporene + Reduced acceptor + Oxygen <=> Lycopene + Acceptor + 2 H2O (R04800, EC 1.3.99.26, 1.3.99.31). Catalysed by phytoene desaturase: GZ22_08210.
  5-Oxopentanoate <=> Glutarate. 5-Oxopentanoate + NAD+ + H2O <=> Glutarate + NADH + H+ (R02401, EC 1.2.1.20). Catalysed by succinate-semialdehyde dehydrogenase / glutarate-semialdehyde dehydrogenase: gabD (GZ22_00090).
  D-Glycerate <=> 2-Phospho-D-glycerate. D-Glycerate + ATP <=> 2-Phospho-D-glycerate + ADP (R08572, EC 2.7.1.165). Catalysed by glycerate 2-kinase: GZ22_00490.
  Uridine <=> alpha-D-Ribose 1-phosphate. Uridine + Orthophosphate <=> Uracil + alpha-D-Ribose 1-phosphate (R01876, EC 2.4.2.2). Catalysed by pyrimidine-nucleoside phosphorylase: deoA (GZ22_08690).
  Adenylyl-[sulfur-carrier protein] <=> Thiocarboxy-[sulfur-carrier protein]. [Enzyme]-S-sulfanylcysteine + Adenylyl-[sulfur-carrier protein] + Reduced acceptor <=> AMP + Thiocarboxy-[sulfur-carrier protein] + [Enzyme]-cysteine + Acceptor (R07461, EC 2.8.1.4). Catalysed by tRNA uracil 4-sulfurtransferase: GZ22_10920.
  4-Amino-5-hydroxymethyl-2-methylpyrimidine diphosphate + 2-(2-Carboxy-4-methylthiazol-5-yl)ethyl phosphate <=> Thiamin monophosphate. 4-Amino-5-hydroxymethyl-2-methylpyrimidine diphosphate + 2-(2-Carboxy-4-methylthiazol-5-yl)ethyl phosphate <=> Thiamin monophosphate + Diphosphate + CO2 (R10712, EC 2.5.1.3). Catalysed by thiamine-phosphate pyrophosphorylase: thiE.
  2-Methoxy-6-all-trans-polyprenyl-1,4-benzoquinol <=> 5-Methoxy-2-methyl-3-(all-trans-polyprenyl)benzene-1,4-diol. S-Adenosyl-L-methionine + 2-Methoxy-6-all-trans-polyprenyl-1,4-benzoquinol <=> S-Adenosyl-L-homocysteine + 5-Methoxy-2-methyl-3-(all-trans-polyprenyl)benzene-1,4-diol (R09737, EC 2.1.1.201). Catalysed by demethylmenaquinone methyltransferase / 2-methoxy-6-polyprenyl-1,4-benzoquinol methylase: GZ22_08420.
  UDP-glucose <=> UDP-glucuronate. UDP-glucose + H2O + 2 NAD+ <=> UDP-glucuronate + 2 NADH + 2 H+ (R00286, EC 1.1.1.22). Catalysed by UDPglucose 6-dehydrogenase: GZ22_15805.
  Xylitol <=> D-Xylulose. Xylitol + NAD+ <=> D-Xylulose + NADH + H+ (R01896, EC 1.1.1.14). Catalysed by L-iditol 2-dehydrogenase: GZ22_10975, GZ22_10990.
  Cob(II)yrinate a,c diamide <=> Adenosyl cobyrinate a,c diamide. 2 ATP + 2 Cob(II)yrinate a,c diamide + [Reduced NADPH---hemoprotein reductase] <=> 2 Triphosphate + 2 Adenosyl cobyrinate a,c diamide + [Oxidized NADPH---hemoprotein reductase] (R12184, EC 2.5.1.17). Catalysed by cob(I)alamin adenosyltransferase: GZ22_03925.
  4-Methylbenzyl alcohol <=> p-Tolualdehyde. 4-Methylbenzyl alcohol + NAD+ <=> p-Tolualdehyde + NADH + H+ (R05282, EC 1.1.1.90). Catalysed by aryl-alcohol dehydrogenase: GZ22_13250.
  2-Methylbenzyl alcohol <=> 2-Methylbenzaldehyde. 2-Methylbenzyl alcohol + NAD+ <=> 2-Methylbenzaldehyde + NADH + H+ (R05348, EC 1.1.1.90). Catalysed by aryl-alcohol dehydrogenase: GZ22_13250.
  3-Methylbenzyl alcohol <=> 3-Methylbenzaldehyde. 3-Methylbenzyl alcohol + NAD+ <=> 3-Methylbenzaldehyde + NADH + H+ (R05347, EC 1.1.1.90). Catalysed by aryl-alcohol dehydrogenase: GZ22_13250.
  Nicotinate D-ribonucleotide <=> Deamino-NAD+. ATP + Nicotinate D-ribonucleotide <=> Diphosphate + Deamino-NAD+ (R03005, EC 2.7.7.18). Catalysed by nicotinate-nucleotide adenylyltransferase: GZ22_03780, GZ22_09570.
  Deamino-NAD+ <=> NAD+. ATP + Deamino-NAD+ + Ammonia <=> AMP + Diphosphate + NAD+ (R00189, EC 6.3.1.5). Catalysed by NAD+ synthase: GZ22_01015.
  L-Leucine <=> 4-Methyl-2-oxopentanoate. L-Leucine + 2-Oxoglutarate <=> 4-Methyl-2-oxopentanoate + L-Glutamate (R01090, EC 2.6.1.42). Catalysed by branched-chain amino acid aminotransferase: GZ22_07830.
  4-Methyl-2-oxopentanoate + Thiamin diphosphate <=> 3-Methyl-1-hydroxybutyl-ThPP + CO2 (R07601, EC 1.2.4.4). Catalysed by 2-oxoisovalerate dehydrogenase E1 component subunit alpha: GZ22_08805; 2-oxoisovalerate dehydrogenase E1 component subunit beta: GZ22_08800.
  3-Methyl-1-hydroxybutyl-ThPP + Enzyme N6-(lipoyl)lysine <=> [Dihydrolipoyllysine-residue (2-methylpropanoyl)transferase] S-(3-methylbutanoyl)dihydrolipoyllysine + Thiamin diphosphate (R07602, EC 1.2.4.4). Catalysed by 2-oxoisovalerate dehydrogenase E1 component subunit alpha: GZ22_08805; 2-oxoisovalerate dehydrogenase E1 component subunit beta: GZ22_08800.
  [Dihydrolipoyllysine-residue (2-methylpropanoyl)transferase] S-(3-methylbutanoyl)dihydrolipoyllysine <=> 3-Methylbutanoyl-CoA + Enzyme N6-(dihydrolipoyl)lysine. 3-Methylbutanoyl-CoA + Enzyme N6-(dihydrolipoyl)lysine <=> CoA + [Dihydrolipoyllysine-residue (2-methylpropanoyl)transferase] S-(3-methylbutanoyl)dihydrolipoyllysine (R04097, EC 2.3.1.168). Catalysed by 2-oxoisovalerate dehydrogenase E2 component (dihydrolipoyl transacylase): GZ22_08795.
  L-Galactose <=> L-Galactono-1,4-lactone. L-Galactose + NAD+ <=> L-Galactono-1,4-lactone + NADH + H+ (R07675, EC 1.1.1.122). Catalysed by D-threo-aldose 1-dehydrogenase: GZ22_00265.
  Anthraniloyl-CoA <=> 2-Methylquinolin-4-ol. Anthraniloyl-CoA + 2 Malonyl-CoA <=> 2-Methylquinolin-4-ol + 3 CO2 + 3 CoA (R12049, EC 2.3.1.-). Catalysed by acyl carrier protein: GZ22_06700.
  Indoleglycerol phosphate <=> Indole. Indoleglycerol phosphate <=> Indole + D-Glyceraldehyde 3-phosphate (R02340, EC 4.2.1.20). Catalysed by tryptophan synthase alpha chain: GZ22_14810; tryptophan synthase beta chain: GZ22_14805.
  Acetate <=> Acetyl-CoA. ATP + Acetate + CoA <=> AMP + Diphosphate + Acetyl-CoA (R00235, EC 6.2.1.1). Catalysed by acetyl-CoA synthetase: GZ22_03680, GZ22_11595, GZ22_16785.
